One subsystem of AGORA2 Campylobacter jejuni subsp jejuni 81116, a genome-scale metabolic model of Campylobacter jejuni subsp jejuni 81116, version 2.01: 23 reactions and 15 genes.

- (R)-2,3-Dihydroxy-3-methylbutanoate => 3-methyl-2-oxobutanoate + Water in the cytosol. dihydroxy-acid dehydratase (2,3-dihydroxy-3-methylbutanoate) (EC 4.2.1.9), encoded by 407148.6.12.peg.
- 3-Carboxy-3-hydroxy-4-methylpentanoate + Coenzyme A + proton <=> 3-methyl-2-oxobutanoate + Acetyl-CoA + Water in the cytosol. 3-methyl-2-oxobutanoate synthase (EC 2.3.3.13, 4.1.3.12), encoded by 407148.6.1631.peg.
- 2-Oxoglutarate + L-valine <=> 3-methyl-2-oxobutanoate + L-glutamate in the cytosol. Valine Transaminase (EC 2.6.1.42, 2.6.1.6), encoded by 407148.6.252_18.peg.
- 2-Oxoglutarate + L-isoleucine <=> 3-methyl-2-oxopentanoate + L-glutamate in the cytosol. Isoleucine Transaminase (EC 2.6.1.42), encoded by 407148.6.252_18.peg.
- 3-methyl-2-oxopentanoate + Coenzyme A + Nicotinamide adenine dinucleotide => 2-methylbutanoyl-CoA(4-) + Carbon dioxide + Nicotinamide adenine dinucleotide - reduced in the cytosol. 2-oxoisovalerate dehydrogenase (acylating; 3-methyl-2-oxopentanoate) (EC 1.2.1.25), no gene assigned.
- 2-Oxoglutarate + L-leucine <=> 4-methyl-2-oxopentanoate + L-glutamate in the cytosol. Leucine Transaminase (EC 2.6.1.42, 2.6.1.6, 2.6.1.67), encoded by 407148.6.252_18.peg.
- 4-methyl-2-oxopentanoate + Coenzyme A + Nicotinamide adenine dinucleotide <=> Carbon dioxide + Isovaleryl-CoA + Nicotinamide adenine dinucleotide - reduced in the cytosol. 2-oxoisovalerate dehydrogenase (acylating; 4-methyl-2-oxopentaoate) (EC 1.2.1.25), no gene assigned.
- D-erythro-3-Methylmalate + Nicotinamide adenine dinucleotide => 2-Oxobutanoate + Carbon dioxide + Nicotinamide adenine dinucleotide - reduced in the cytosol. (2R,3S)-3-methylmalate:NAD+ oxidoreductase, encoded by 407148.6.1630.peg.
- 2-Oxobutanoate + Hydroxy ethyl Thiamin diphosphate <=> (S)-2-Aceto-2-hydroxybutanoate + Thiamine diphosphate in the cytosol. (S)-2-Aceto-2-hydroxybutanoate pyruvate-lyase (carboxylating) (EC 2.2.1.6), encoded by 407148.6.545_6.peg or 407148.6.546_7.peg.
- (S)-2-Aceto-2-hydroxybutanoate <=> (R)-3-Hydroxy-3-methyl-2-oxopentanoate in the cytosol. (S)-2-Aceto-2-hydroxybutanoate isomerase (EC 1.1.1.86, 5.4.99.3), encoded by (WP_002866493.1 or C8J_RS03070) or (WP_002866493.1 or C8J_RS03070).
- (R)-2,3-Dihydroxy-3-methylpentanoate + Nicotinamide adenine dinucleotide phosphate <=> (R)-3-Hydroxy-3-methyl-2-oxopentanoate + proton + Nicotinamide adenine dinucleotide phosphate - reduced in the cytosol. (R)-2,3-Dihydroxy-3-methylpentanoate:NADP+ oxidoreductase (EC 1.1.1.86), encoded by (WP_002866493.1 or C8J_RS03070) or (C8J_RS03070 or WP_002866493.1).
- (S)-2-Aceto-2-hydroxybutanoate + proton + Nicotinamide adenine dinucleotide phosphate - reduced <=> (R)-2,3-Dihydroxy-3-methylpentanoate + Nicotinamide adenine dinucleotide phosphate in the cytosol. ketol-acid reductoisomerase (2-Acetolactate) (EC 1.1.1.86), encoded by 407148.6.600.peg.
- (R)-2,3-Dihydroxy-3-methylpentanoate => 3-methyl-2-oxopentanoate + Water in the cytosol. Dihydroxy-acid dehydratase (2,3-dihydroxy-3-methylpentanoate) (EC 4.2.1.9), encoded by 407148.6.12.peg.
- proton + Pyruvate + Thiamine diphosphate => Carbon dioxide + Hydroxy ethyl Thiamin diphosphate in the cytosol. pyruvatethiamin diphosphate acetaldehydetransferase (EC 2.2.1.6), encoded by (C8J_RS02795 and (WP_002852211.1 or C8J_RS02800)) or WP_002866451.1.
- (S)-2-Acetolactate + Thiamine diphosphate <=> Hydroxy ethyl Thiamin diphosphate + Pyruvate in the cytosol. 2-Acetolactate pyruvate-lyase (carboxylating) (EC 2.2.1.6), encoded by 407148.6.545_6.peg or 407148.6.546_7.peg.
- proton + 2 Pyruvate => (S)-2-Acetolactate + Carbon dioxide in the cytosol. acetolactate synthase (EC 2.2.1.6), encoded by WP_002866451.1.
- (S)-2-Acetolactate <=> 2-Oxo-3-hydroxyisovalerate in the cytosol. (S)-2-Acetolactate isomerase (EC 5.4.99.3, 1.1.1.86), encoded by 407148.6.600.peg.
- (R)-2,3-Dihydroxy-3-methylbutanoate + Nicotinamide adenine dinucleotide phosphate <=> 2-Oxo-3-hydroxyisovalerate + proton + Nicotinamide adenine dinucleotide phosphate - reduced in the cytosol. ketol-acid reductoisomerase (2,3-dihydroxy-3-methylbutanoate) (EC 1.1.1.86), encoded by 407148.6.600.peg.
- (R)-2,3-Dihydroxy-3-methylbutanoate + Nicotinamide adenine dinucleotide phosphate <=> (S)-2-Acetolactate + proton + Nicotinamide adenine dinucleotide phosphate - reduced in the cytosol. ketol-acid reductoisomerase (2,3-dihydroxy-3-methylbutanoate) (EC 1.1.1.86), encoded by 407148.6.600.peg.
- 3-Carboxy-2-hydroxy-4-methylpentanoate + Nicotinamide adenine dinucleotide <=> 3-Carboxy-4-methyl-2-oxopentanoate + proton + Nicotinamide adenine dinucleotide - reduced in the cytosol. 3-isopropylmalate dehydrogenase (EC 1.1.1.85), encoded by 407148.6.1630.peg.
- 3-Carboxy-4-methyl-2-oxopentanoate + proton => 4-methyl-2-oxopentanoate + Carbon dioxide in the cytosol. 2-Oxo-4-methyl-3-carboxypentanoate decarboxylation (EC 1.1.1.85), no gene assigned.
- 3-Carboxy-2-hydroxy-4-methylpentanoate <=> 2-Isopropylmaleate + Water in the cytosol. 3-isopropylmalate dehydratase (EC 4.2.1.33), encoded by 407148.6.1628_16.peg or 407148.6.1629_15.peg.
- 2-Isopropylmaleate + Water <=> 3-Carboxy-3-hydroxy-4-methylpentanoate in the cytosol. 2-isopropylmalate hydratase (EC 4.2.1.33), encoded by 407148.6.1628_16.peg or 407148.6.1629_15.peg.

Genes: WP_002866493.1, C8J_RS03070, 407148.6.1631.peg, 407148.6.545_6.peg, 407148.6.546_7.peg, WP_002866451.1, C8J_RS02795, WP_002852211.1, C8J_RS02800, 407148.6.600.peg, 407148.6.12.peg, 407148.6.252_18.peg, 407148.6.1630.peg, 407148.6.1628_16.peg, 407148.6.1629_15.peg

Subsystem: Valine, leucine, and isoleucine metabolism